One subsystem of AGORA2 Escherichia coli 95 0943, a genome-scale metabolic model of Escherichia coli 95 0943, version 2.01: 1140 reactions (part 2 of 5).

213. Glucuronate transport in via proton symport N-(4-Hydroxyphenyl)Propanamide Glucuronide (AM5 Glucuronide), periplasmatic
   N-(4-Hydroxyphenyl)Propanamide Glucuronide (AM5 Glucuronide) [periplasm] + H+ [periplasm] => N-(4-Hydroxyphenyl)Propanamide Glucuronide (AM5 Glucuronide) [cytosol] + H+ [cytosol]

214. beta-glucuronidase reaction product export N-(4-Hydroxyphenyl)Propanamide (AM5), periplasmatic
   N-(4-Hydroxyphenyl)Propanamide (AM5) [cytosol] => N-(4-Hydroxyphenyl)Propanamide (AM5) [periplasm]

215. N-(4-Hydroxyphenyl)Propanamide (AM5) diffusion extracellular to periplasm
   N-(4-Hydroxyphenyl)Propanamide (AM5) [extracellular space] <=> N-(4-Hydroxyphenyl)Propanamide (AM5) [periplasm]

216. Desmethylnoralfentanil Glucuronide (AM6 Glucuronide) diffusion extracellular to periplasm
   Desmethylnoralfentanil Glucuronide (AM6 Glucuronide) [extracellular space] <=> Desmethylnoralfentanil Glucuronide (AM6 Glucuronide) [periplasm]

217. Glucuronate transport in via proton symport Desmethylnoralfentanil Glucuronide (AM6 Glucuronide), periplasmatic
   Desmethylnoralfentanil Glucuronide (AM6 Glucuronide) [periplasm] + H+ [periplasm] => Desmethylnoralfentanil Glucuronide (AM6 Glucuronide) [cytosol] + H+ [cytosol]

218. beta-glucuronidase reaction product export Desmethylnoralfentanil (AM6), periplasmatic
   Desmethylnoralfentanil (AM6) [cytosol] => Desmethylnoralfentanil (AM6) [periplasm]

219. Desmethylnoralfentanil (AM6) diffusion extracellular to periplasm
   Desmethylnoralfentanil (AM6) [extracellular space] <=> Desmethylnoralfentanil (AM6) [periplasm]

220. Carboxylamiodarone Glucuronide (M19) diffusion extracellular to periplasm
   Carboxylamiodarone Glucuronide (M19) [extracellular space] <=> Carboxylamiodarone Glucuronide (M19) [periplasm]

221. Glucuronate transport in via proton symport Carboxylamiodarone Glucuronide (M19), periplasmatic
   Carboxylamiodarone Glucuronide (M19) [periplasm] + H+ [periplasm] => Carboxylamiodarone Glucuronide (M19) [cytosol] + H+ [cytosol]

222. beta-glucuronidase reaction product export Carboxylamiodarone (M12), periplasmatic
   Carboxylamiodarone (M12) [cytosol] => Carboxylamiodarone (M12) [periplasm]

223. Carboxylamiodarone (M12) diffusion extracellular to periplasm
   Carboxylamiodarone (M12) [extracellular space] <=> Carboxylamiodarone (M12) [periplasm]

224. Amiodarone Glucuronide (M16) diffusion extracellular to periplasm
   Amiodarone Glucuronide (M16) [extracellular space] <=> Amiodarone Glucuronide (M16) [periplasm]

225. Glucuronate transport in via proton symport Amiodarone Glucuronide (M16), periplasmatic
   Amiodarone Glucuronide (M16) [periplasm] + H+ [periplasm] => Amiodarone Glucuronide (M16) [cytosol] + H+ [cytosol]

226. beta-glucuronidase reaction product export Amiodarone, periplasmatic
   Amiodarone [cytosol] => Amiodarone [periplasm]

227. Amiodarone diffusion extracellular to periplasm
   Amiodarone [extracellular space] <=> Amiodarone [periplasm]

228. Amantadine M6 Glucuronide diffusion extracellular to periplasm
   Amantadine M6 Glucuronide [extracellular space] <=> Amantadine M6 Glucuronide [periplasm]

229. Glucuronate transport in via proton symport Amantadine M6 Glucuronide, periplasmatic
   Amantadine M6 Glucuronide [periplasm] + H+ [periplasm] => Amantadine M6 Glucuronide [cytosol] + H+ [cytosol]

230. beta-glucuronidase reaction product export Oxidation Product Of M3 M6, periplasmatic
   Oxidation Product Of M3 M6 [cytosol] => Oxidation Product Of M3 M6 [periplasm]

231. Oxidation Product Of M3 M6 diffusion extracellular to periplasm
   Oxidation Product Of M3 M6 [extracellular space] <=> Oxidation Product Of M3 M6 [periplasm]

232. 4-Aminobenzoylglycine Glucuronide diffusion extracellular to periplasm
   4-Aminobenzoylglycine Glucuronide [extracellular space] <=> 4-Aminobenzoylglycine Glucuronide [periplasm]

233. Glucuronate transport in via proton symport 4-Aminobenzoylglycine Glucuronide, periplasmatic
   4-Aminobenzoylglycine Glucuronide [periplasm] + H+ [periplasm] => 4-Aminobenzoylglycine Glucuronide [cytosol] + H+ [cytosol]

234. beta-glucuronidase reaction product export 4-Aminobenzoylglycine, periplasmatic
   4-Aminobenzoylglycine [cytosol] => 4-Aminobenzoylglycine [periplasm]

235. 4-Aminobenzoylglycine diffusion extracellular to periplasm
   4-Aminobenzoylglycine [extracellular space] <=> 4-Aminobenzoylglycine [periplasm]

236. 7-Amino Nitrozepam diffusion extracellular to periplasm
   7-Amino Nitrozepam [extracellular space] <=> 7-Amino Nitrozepam [periplasm]

237. L-arabinose diffusion extracellular to periplasm
   L-arabinose [extracellular space] <=> L-arabinose [periplasm]

238. L-arabinose transport via ABC system, periplasmatic, EC 3.6.3.17
   L-arabinose [periplasm] + ATP [cytosol] + H2O [cytosol] => ADP [cytosol] + L-arabinose [cytosol] + H+ [cytosol] + phosphate [cytosol]

239. L-arabinose transport via proton symport, periplasmatic
   L-arabinose [periplasm] + H+ [periplasm] <=> L-arabinose [cytosol] + H+ [cytosol]

240. Arbutin diffusion extracellular to periplasm
   Arbutin [extracellular space] <=> Arbutin [periplasm]

241. arbutin transport via PEP:Pyr PTS, periplasmatic
   Arbutin [periplasm] + Phosphoenolpyruvate [cytosol] => Arbutin 6-phosphate [cytosol] + Pyruvate [cytosol]

242. L-arginine diffusion extracellular to periplasm
   L-arginine [extracellular space] <=> L-arginine [periplasm]

243. Y+Lat2 Utilized Transport, periplasmatic
   L-arginine [periplasm] + Ornithine [cytosol] <=> L-arginine [cytosol] + Ornithine [periplasm]

244. ornithine transport via ABC system, periplasmatic, EC 3.6.3.21
   ATP [cytosol] + H2O [cytosol] + Ornithine [periplasm] => ADP [cytosol] + H+ [cytosol] + Ornithine [cytosol] + phosphate [cytosol]

245. putrescine/ornithine antiporter, periplasmatic
   Ornithine [cytosol] + Putrescine [periplasm] <=> Ornithine [periplasm] + Putrescine [cytosol]

246. Ornithine diffusion extracellular to periplasm
   Ornithine [extracellular space] <=> Ornithine [periplasm]

247. putrescine excretion (cytosol to extracellular), periplasmatic
   Putrescine [cytosol] => Putrescine [periplasm]

248. Putrescine-ABC transport, periplasmatic, EC 3.6.3.31
   ATP [cytosol] + H2O [cytosol] + Putrescine [periplasm] => ADP [cytosol] + H+ [cytosol] + phosphate [cytosol] + Putrescine [cytosol]

249. putrescine transport in via proton symport, periplasmatic
   H+ [periplasm] + Putrescine [periplasm] => H+ [cytosol] + Putrescine [cytosol]

250. Putrescine diffusion extracellular to periplasm
   Putrescine [extracellular space] <=> Putrescine [periplasm]

251. L-asparagine diffusion extracellular to periplasm
   L-asparagine [extracellular space] <=> L-asparagine [periplasm]

252. L-asparagine reversible transport via proton symport, periplasmatic
   L-asparagine [periplasm] + H+ [periplasm] <=> L-asparagine [cytosol] + H+ [cytosol]

253. arsenite diffusion extracellular to periplasm
   arsenite [extracellular space] <=> arsenite [periplasm]

254. arsenite transport via diffusion, periplasmatic
   arsenite [periplasm] <=> arsenite [cytosol]

255. arsenate diffusion extracellular to periplasm
   arsenate [extracellular space] <=> arsenate [periplasm]

256. Arsenate transport via permease, periplasmatic
   arsenate [periplasm] <=> arsenate [cytosol]

257. L-aspartate diffusion extracellular to periplasm
   L-aspartate [extracellular space] <=> L-aspartate [periplasm]

258. L-aspartate transport via ABC system, periplasmatic, EC 3.6.3.21
   L-aspartate [periplasm] + ATP [cytosol] + H2O [cytosol] => ADP [cytosol] + L-aspartate [cytosol] + H+ [cytosol] + phosphate [cytosol]

259. Aspartate transport via proton symport (2 H) irreversible, periplasmatic
   L-aspartate [periplasm] + 2 H+ [periplasm] => L-aspartate [cytosol] + 2 H+ [cytosol]

260. L-asparate transport via proton symport (3 H), periplasmatic
   L-aspartate [periplasm] + 3 H+ [periplasm] => L-aspartate [cytosol] + 3 H+ [cytosol]

261. beta-glucuronidase reaction product export atorvastatin-acid, periplasmatic
   atorvastatin-acid [cytosol] => atorvastatin-acid [periplasm]

262. atorvastatin-acid diffusion extracellular to periplasm
   atorvastatin-acid [extracellular space] <=> atorvastatin-acid [periplasm]

263. atorvastatin-acyl-glucuronide / G2 diffusion extracellular to periplasm
   atorvastatin-acyl-glucuronide / G2 [extracellular space] <=> atorvastatin-acyl-glucuronide / G2 [periplasm]

264. Glucuronate transport in via proton symport atorvastatin-acyl-glucuronide / G2, periplasmatic
   atorvastatin-acyl-glucuronide / G2 [periplasm] + H+ [periplasm] => atorvastatin-acyl-glucuronide / G2 [cytosol] + H+ [cytosol]

265. atorvastatin-ether-glucuronide -G1 diffusion extracellular to periplasm
   atorvastatin-ether-glucuronide -G1 [extracellular space] <=> atorvastatin-ether-glucuronide -G1 [periplasm]

266. Glucuronate transport in via proton symport atorvastatin-ether-glucuronide -G1, periplasmatic
   atorvastatin-ether-glucuronide -G1 [periplasm] + H+ [periplasm] => atorvastatin-ether-glucuronide -G1 [cytosol] + H+ [cytosol]

267. atorvastatin-lactone-ether-glucuronide / G3 diffusion extracellular to periplasm
   atorvastatin-lactone-ether-glucuronide / G3 [extracellular space] <=> atorvastatin-lactone-ether-glucuronide / G3 [periplasm]

268. Glucuronate transport in via proton symport atorvastatin-lactone-ether-glucuronide / G3, periplasmatic
   atorvastatin-lactone-ether-glucuronide / G3 [periplasm] + H+ [periplasm] => atorvastatin-lactone-ether-glucuronide / G3 [cytosol] + H+ [cytosol]

269. beta-glucuronidase reaction product export atorvastatin-lactone, periplasmatic
   atorvastatin-lactone [cytosol] => atorvastatin-lactone [periplasm]

270. atorvastatin-lactone diffusion extracellular to periplasm
   atorvastatin-lactone [extracellular space] <=> atorvastatin-lactone [periplasm]

271. Bis-(P-Hydroxy-Phenyl)-Pyridyl-2-Methane Glucuronide diffusion extracellular to periplasm
   Bis-(P-Hydroxy-Phenyl)-Pyridyl-2-Methane Glucuronide [extracellular space] <=> Bis-(P-Hydroxy-Phenyl)-Pyridyl-2-Methane Glucuronide [periplasm]

272. Glucuronate transport in via proton symport Bis-(P-Hydroxy-Phenyl)-Pyridyl-2-Methane Glucuronide, periplasmatic
   Bis-(P-Hydroxy-Phenyl)-Pyridyl-2-Methane Glucuronide [periplasm] + H+ [periplasm] => Bis-(P-Hydroxy-Phenyl)-Pyridyl-2-Methane Glucuronide [cytosol] + H+ [cytosol]

273. beta-glucuronidase reaction product export (Bis-(P-Hydroxyphenyl)-Pyridyl-2-Methane, periplasmatic
   (Bis-(P-Hydroxyphenyl)-Pyridyl-2-Methane [cytosol] => (Bis-(P-Hydroxyphenyl)-Pyridyl-2-Methane [periplasm]

274. (Bis-(P-Hydroxyphenyl)-Pyridyl-2-Methane diffusion extracellular to periplasm
   (Bis-(P-Hydroxyphenyl)-Pyridyl-2-Methane [extracellular space] <=> (Bis-(P-Hydroxyphenyl)-Pyridyl-2-Methane [periplasm]

275. beta-glucuronidase reaction product export BILR 355, periplasmatic
   BILR 355 [cytosol] => BILR 355 [periplasm]

276. BILR 355 diffusion extracellular to periplasm
   BILR 355 [extracellular space] <=> BILR 355 [periplasm]

277. BILR M10 diffusion extracellular to periplasm
   BILR M10 [extracellular space] <=> BILR M10 [periplasm]

278. Glucuronate transport in via proton symport BILR M10, periplasmatic
   BILR M10 [periplasm] + H+ [periplasm] => BILR M10 [cytosol] + H+ [cytosol]

279. BILR M12 diffusion extracellular to periplasm
   BILR M12 [extracellular space] <=> BILR M12 [periplasm]

280. Glucuronate transport in via proton symport BILR M12, periplasmatic
   BILR M12 [periplasm] + H+ [periplasm] => BILR M12 [cytosol] + H+ [cytosol]

281. beta-glucuronidase reaction product export BILR M14, periplasmatic
   BILR M14 [cytosol] => BILR M14 [periplasm]

282. BILR M14 diffusion extracellular to periplasm
   BILR M14 [extracellular space] <=> BILR M14 [periplasm]

283. BILR M15 diffusion extracellular to periplasm
   BILR M15 [extracellular space] <=> BILR M15 [periplasm]

284. Glucuronate transport in via proton symport BILR M15, periplasmatic
   BILR M15 [periplasm] + H+ [periplasm] => BILR M15 [cytosol] + H+ [cytosol]

285. BILR M16 diffusion extracellular to periplasm
   BILR M16 [extracellular space] <=> BILR M16 [periplasm]

286. Glucuronate transport in via proton symport BILR M16, periplasmatic
   BILR M16 [periplasm] + H+ [periplasm] => BILR M16 [cytosol] + H+ [cytosol]

287. beta-glucuronidase reaction product export BILR M7, periplasmatic
   BILR M7 [cytosol] => BILR M7 [periplasm]

288. BILR M7 diffusion extracellular to periplasm
   BILR M7 [extracellular space] <=> BILR M7 [periplasm]

289. Bosentan Glucuronide diffusion extracellular to periplasm
   Bosentan Glucuronide [extracellular space] <=> Bosentan Glucuronide [periplasm]

290. Glucuronate transport in via proton symport Bosentan Glucuronide, periplasmatic
   Bosentan Glucuronide [periplasm] + H+ [periplasm] => Bosentan Glucuronide [cytosol] + H+ [cytosol]

291. beta-glucuronidase reaction product export Bosentan, periplasmatic
   Bosentan [cytosol] => Bosentan [periplasm]

292. Bosentan diffusion extracellular to periplasm
   Bosentan [extracellular space] <=> Bosentan [periplasm]

293. Biotin diffusion extracellular to periplasm
   Biotin [extracellular space] <=> Biotin [periplasm]

294. Biotin uptake via permease (reversible), periplasmatic
   Biotin [periplasm] <=> Biotin [cytosol]

295. butanesulfonate diffusion extracellular to periplasm
   butanesulfonate [extracellular space] <=> butanesulfonate [periplasm]

296. butanesulfonate transport via ABC system, periplasmatic
   ATP [cytosol] + butanesulfonate [periplasm] + H2O [cytosol] => ADP [cytosol] + butanesulfonate [cytosol] + H+ [cytosol] + phosphate [cytosol]

297. Benzamide transport via proton symport, periplasm
   Benzamide [periplasm] + H+ [periplasm] <=> Benzamide [cytosol] + H+ [cytosol]

298. Benzoic Acid Glucuronide diffusion extracellular to periplasm
   Benzoic Acid Glucuronide [extracellular space] <=> Benzoic Acid Glucuronide [periplasm]

299. Glucuronate transport in via proton symport Benzoic Acid Glucuronide, periplasmatic
   Benzoic Acid Glucuronide [periplasm] + H+ [periplasm] => Benzoic Acid Glucuronide [cytosol] + H+ [cytosol]

300. beta-glucuronidase reaction product export Benzoate, periplasmatic
   benzoate [cytosol] => benzoate [periplasm]

301. benzoate diffusion extracellular to periplasm
   benzoate [extracellular space] <=> benzoate [periplasm]

302. chenodeoxycholate diffusion extracellular to periplasm
   chenodeoxycholate [extracellular space] <=> chenodeoxycholate [periplasm]

303. Bile acid transport, chenodeoxycholate, periplasmatic
   chenodeoxycholate [periplasm] + H+ [periplasm] <=> chenodeoxycholate [cytosol] + H+ [cytosol]

304. calcium(2+) diffusion extracellular to periplasm, EC 3.6.3.8
   calcium(2+) [extracellular space] <=> calcium(2+) [periplasm]

305. Calcium transport via proton antiport, irreversible, periplasmatic
   calcium(2+) [periplasm] + H+ [cytosol] => calcium(2+) [cytosol] + H+ [periplasm]

306. S-carboxy ibuprofen glucuronide diffusion extracellular to periplasm
   S-carboxy ibuprofen glucuronide [extracellular space] <=> S-carboxy ibuprofen glucuronide [periplasm]

307. Glucuronate transport in via proton symport (in),S-carboxy ibuprofen glucuronide, periplasmatic
   S-carboxy ibuprofen glucuronide [periplasm] + H+ [periplasm] => S-carboxy ibuprofen glucuronide [cytosol] + H+ [cytosol]

308. beta-glucuronidase reaction product export,S-carboxy ibuprofen, periplasmatic
   S-carboxy ibuprofen [cytosol] => S-carboxy ibuprofen [periplasm]

309. S-carboxy ibuprofen diffusion extracellular to periplasm
   S-carboxy ibuprofen [extracellular space] <=> S-carboxy ibuprofen [periplasm]

310. Cob(I)alamin diffusion extracellular to periplasm
   Cob(I)alamin [extracellular space] <=> Cob(I)alamin [periplasm]

311. Cob(1)alamin transport via ABC system, periplasmatic, EC 3.6.3.33
   ATP [cytosol] + Cob(I)alamin [periplasm] + H2O [cytosol] => ADP [cytosol] + Cob(I)alamin [cytosol] + H+ [cytosol] + phosphate [cytosol]

312. Cobalamin secretion, periplasmatic
   Cob(I)alamin [cytosol] => Cob(I)alamin [periplasm]

313. Cob(II)alamin diffusion extracellular to periplasm
   Cob(II)alamin [extracellular space] <=> Cob(II)alamin [periplasm]

314. Cob(II)alamin transport via ABC system, periplasmatic
   ATP [cytosol] + Cob(II)alamin [periplasm] + H2O [cytosol] => ADP [cytosol] + Cob(II)alamin [cytosol] + H+ [cytosol] + phosphate [cytosol]

315. Carbamazepine Glucuronide diffusion extracellular to periplasm
   Carbamazepine Glucuronide [extracellular space] <=> Carbamazepine Glucuronide [periplasm]

316. Glucuronate transport in via proton symport Carbamazepine Glucuronide, periplasmatic
   Carbamazepine Glucuronide [periplasm] + H+ [periplasm] => Carbamazepine Glucuronide [cytosol] + H+ [cytosol]

317. beta-glucuronidase reaction product export Carbamazepine, periplasmatic
   Carbamazepine [cytosol] => Carbamazepine [periplasm]

318. Carbamazepine diffusion extracellular to periplasm
   Carbamazepine [extracellular space] <=> Carbamazepine [periplasm]

319. cadmium transport out via ABC system, periplasmatic
   ATP [cytosol] + Cadmium [cytosol] + H2O [cytosol] => ADP [cytosol] + Cadmium [periplasm] + H+ [cytosol] + phosphate [cytosol]

320. Cadmium diffusion extracellular to periplasm
   Cadmium [extracellular space] <=> Cadmium [periplasm]

321. CD6168 Glucuronide diffusion extracellular to periplasm
   CD6168 Glucuronide [extracellular space] <=> CD6168 Glucuronide [periplasm]

322. Glucuronate transport in via proton symport CD6168 Glucuronide, periplasmatic
   CD6168 Glucuronide [periplasm] + H+ [periplasm] => CD6168 Glucuronide [cytosol] + H+ [cytosol]

323. beta-glucuronidase reaction product export CD6168, periplasmatic
   CD6168 [cytosol] => CD6168 [periplasm]

324. CD6168 diffusion extracellular to periplasm
   CD6168 [extracellular space] <=> CD6168 [periplasm]

325. L-cysteinylglycine diffusion extracellular to periplasm
   L-cysteinylglycine [extracellular space] <=> L-cysteinylglycine [periplasm]

326. L-cysteinylglycine transport via ABC system, periplasmatic
   ATP [cytosol] + L-cysteinylglycine [periplasm] + H2O [cytosol] => ADP [cytosol] + L-cysteinylglycine [cytosol] + H+ [cytosol] + phosphate [cytosol]

327. Chloramphenicol 3-Glucuronide diffusion extracellular to periplasm
   Chloramphenicol 3-Glucuronide [extracellular space] <=> Chloramphenicol 3-Glucuronide [periplasm]

328. Glucuronate transport in via proton symport Chloramphenicol 3-Glucuronide, periplasmatic
   Chloramphenicol 3-Glucuronide [periplasm] + H+ [periplasm] => Chloramphenicol 3-Glucuronide [cytosol] + H+ [cytosol]

329. beta-glucuronidase reaction product export Chloramphenicol, periplasmatic
   Chloramphenicol [cytosol] => Chloramphenicol [periplasm]

330. Chloramphenicol diffusion extracellular to periplasm
   Chloramphenicol [extracellular space] <=> Chloramphenicol [periplasm]

331. Cholate diffusion extracellular to periplasm
   Cholate [extracellular space] <=> Cholate [periplasm]

332. Bile acid transport, cholate, periplasmatic
   Cholate [periplasm] + H+ [periplasm] <=> Cholate [cytosol] + H+ [cytosol]

333. Choline diffusion extracellular to periplasm
   Choline [extracellular space] <=> Choline [periplasm]

334. choline transport via proton symport, reversible, periplasmatic
   Choline [periplasm] + H+ [periplasm] <=> Choline [cytosol] + H+ [cytosol]

335. Citrate diffusion extracellular to periplasm
   Citrate [extracellular space] <=> Citrate [periplasm]

336. Citrate transport via succinate antiport, periplasmatic
   Citrate [periplasm] + Succinate [cytosol] <=> Citrate [cytosol] + Succinate [periplasm]

337. succinate transport via proton symport (2 H), periplasmatic
   2 H+ [periplasm] + Succinate [periplasm] => 2 H+ [cytosol] + Succinate [cytosol]

338. Succinate transport via diffusion, periplasmatic
   Succinate [cytosol] <=> Succinate [periplasm]

339. Succintate transport via proton symport (3 H), periplasmatic
   3 H+ [periplasm] + Succinate [periplasm] => 3 H+ [cytosol] + Succinate [cytosol]

340. Succinate diffusion extracellular to periplasm
   Succinate [extracellular space] <=> Succinate [periplasm]

341. Carboxycelecoxib Glucuronide diffusion extracellular to periplasm
   Carboxycelecoxib Glucuronide [extracellular space] <=> Carboxycelecoxib Glucuronide [periplasm]

342. Glucuronate transport in via proton symport Carboxycelecoxib Glucuronide, periplasmatic
   Carboxycelecoxib Glucuronide [periplasm] + H+ [periplasm] => Carboxycelecoxib Glucuronide [cytosol] + H+ [cytosol]

343. beta-glucuronidase reaction product export Carboxycelecoxib, periplasmatic
   Carboxycelecoxib [cytosol] => Carboxycelecoxib [periplasm]

344. Carboxycelecoxib diffusion extracellular to periplasm
   Carboxycelecoxib [extracellular space] <=> Carboxycelecoxib [periplasm]

345. Celecoxib Glucuronide diffusion extracellular to periplasm
   Celecoxib Glucuronide [extracellular space] <=> Celecoxib Glucuronide [periplasm]

346. Glucuronate transport in via proton symport Celecoxib Glucuronide, periplasmatic
   Celecoxib Glucuronide [periplasm] + H+ [periplasm] => Celecoxib Glucuronide [cytosol] + H+ [cytosol]

347. beta-glucuronidase reaction product export Celecoxib, periplasmatic
   Celecoxib [cytosol] => Celecoxib [periplasm]

348. Celecoxib diffusion extracellular to periplasm
   Celecoxib [extracellular space] <=> Celecoxib [periplasm]

349. beta-glucuronidase reaction product export Clopidogrel Carboxylic Acid, periplasmatic
   Clopidogrel Carboxylic Acid [cytosol] => Clopidogrel Carboxylic Acid [periplasm]

350. Clopidogrel Carboxylic Acid diffusion extracellular to periplasm
   Clopidogrel Carboxylic Acid [extracellular space] <=> Clopidogrel Carboxylic Acid [periplasm]

351. Clopidogrel Acyl-Beta-D-Glucuronide diffusion extracellular to periplasm
   Clopidogrel Acyl-Beta-D-Glucuronide [extracellular space] <=> Clopidogrel Acyl-Beta-D-Glucuronide [periplasm]

352. Glucuronate transport in via proton symport Clopidogrel Acyl-Beta-D-Glucuronide, periplasmatic
   Clopidogrel Acyl-Beta-D-Glucuronide [periplasm] + H+ [periplasm] => Clopidogrel Acyl-Beta-D-Glucuronide [cytosol] + H+ [cytosol]

353. Chloride diffusion extracellular to periplasm
   Chloride [extracellular space] <=> Chloride [periplasm]

354. Major Facilitator(MFS) TCDB:2.A.1.14.6, periplasmatic
   Chloride [periplasm] <=> Chloride [cytosol]

355. carbon dioxide diffusion extracellular to periplasm
   CO2 [extracellular space] <=> CO2 [periplasm]

356. CO2 Transporter via Diffusion, periplasmatic
   CO2 [periplasm] <=> CO2 [cytosol]

357. Co2+ diffusion extracellular to periplasm
   Co2+ [extracellular space] <=> Co2+ [periplasm]

358. cobalt transport in/out via permease (no H+), periplasmatic
   Co2+ [cytosol] <=> Co2+ [periplasm]

359. L-Carnitine diffusion extracellular to periplasm
   L-Carnitine [extracellular space] <=> L-Carnitine [periplasm]

360. Carnitine/butyrobetaine antiporter, periplasmatic
   L-Carnitine [periplasm] + gamma-butyrobetaine [cytosol] <=> L-Carnitine [cytosol] + gamma-butyrobetaine [periplasm]

361. gamma-butyrobetaine diffusion extracellular to periplasm
   gamma-butyrobetaine [extracellular space] <=> gamma-butyrobetaine [periplasm]

362. beta-glucuronidase reaction product export cerivastatin-M1, periplasmatic
   cerivastatin-M1 [cytosol] => cerivastatin-M1 [periplasm]

363. cerivastatin-M1 diffusion extracellular to periplasm
   cerivastatin-M1 [extracellular space] <=> cerivastatin-M1 [periplasm]

364. beta-glucuronidase reaction product export cerivastatin-M23, periplasmatic
   cerivastatin-M23 [cytosol] => cerivastatin-M23 [periplasm]

365. cerivastatin-M23 diffusion extracellular to periplasm
   cerivastatin-M23 [extracellular space] <=> cerivastatin-M23 [periplasm]

366. cytosine diffusion extracellular to periplasm
   cytosine [extracellular space] <=> cytosine [periplasm]

367. cytosine transport in via proton symport, periplasmatic
   cytosine [periplasm] + H+ [periplasm] => cytosine [cytosol] + H+ [cytosol]

368. crotonobetaine diffusion extracellular to periplasm
   crotonobetaine [extracellular space] <=> crotonobetaine [periplasm]

369. Crotonobetaine transport, periplasmatic
   crotonobetaine [cytosol] => crotonobetaine [periplasm]

370. Cu2+ diffusion extracellular to periplasm
   Cu2+ [extracellular space] <=> Cu2+ [periplasm]

371. Copper transport via ABC system, periplasmatic
   ATP [cytosol] + Cu2+ [periplasm] + H2O [cytosol] => ADP [cytosol] + Cu2+ [cytosol] + H+ [cytosol] + phosphate [cytosol]

372. Copper export via ATPase, periplasmatic
   ATP [cytosol] + Cu2+ [cytosol] + H2O [cytosol] => ADP [cytosol] + Cu2+ [periplasm] + H+ [cytosol] + phosphate [cytosol]

373. cerivastatin-M1-glucuronide diffusion extracellular to periplasm
   cerivastatin-M1-glucuronide [extracellular space] <=> cerivastatin-M1-glucuronide [periplasm]

374. Glucuronate transport in via proton symport cerivastatin-M1-glucuronide, periplasmatic
   cerivastatin-M1-glucuronide [periplasm] + H+ [periplasm] => cerivastatin-M1-glucuronide [cytosol] + H+ [cytosol]

375. cerivastatin-M23-glucuronide diffusion extracellular to periplasm
   cerivastatin-M23-glucuronide [extracellular space] <=> cerivastatin-M23-glucuronide [periplasm]

376. Glucuronate transport in via proton symport cerivastatin-M23-glucuronide, periplasmatic
   cerivastatin-M23-glucuronide [periplasm] + H+ [periplasm] => cerivastatin-M23-glucuronide [cytosol] + H+ [cytosol]

377. Cyanate diffusion extracellular to periplasm
   Cyanate [extracellular space] <=> Cyanate [periplasm]

378. Cyanate transport via proton symport, periplasmatic
   Cyanate [periplasm] + H+ [periplasm] => Cyanate [cytosol] + H+ [cytosol]

379. Cytidine diffusion extracellular to periplasm
   Cytidine [extracellular space] <=> Cytidine [periplasm]

380. cytidine transport in via proton symport, periplasmatic
   Cytidine [periplasm] + H+ [periplasm] => Cytidine [cytosol] + H+ [cytosol]

381. Cytidine Transport in via Sodium Symport, periplasmatic
   Cytidine [periplasm] + Sodium [periplasm] => Cytidine [cytosol] + Sodium [cytosol]

382. Clonazepam diffusion extracellular to periplasm
   Clonazepam [extracellular space] <=> Clonazepam [periplasm]

383. Deaminated Amiodarone Glucuronide (M14) diffusion extracellular to periplasm
   Deaminated Amiodarone Glucuronide (M14) [extracellular space] <=> Deaminated Amiodarone Glucuronide (M14) [periplasm]

384. Glucuronate transport in via proton symport Deaminated Amiodarone Glucuronide (M14), periplasmatic
   Deaminated Amiodarone Glucuronide (M14) [periplasm] + H+ [periplasm] => Deaminated Amiodarone Glucuronide (M14) [cytosol] + H+ [cytosol]

385. beta-glucuronidase reaction product export Deaminated Amiodarone (M5), periplasmatic
   Deaminated Amiodarone (M5) [cytosol] => Deaminated Amiodarone (M5) [periplasm]

386. Deaminated Amiodarone (M5) diffusion extracellular to periplasm
   Deaminated Amiodarone (M5) [extracellular space] <=> Deaminated Amiodarone (M5) [periplasm]

387. 2-deoxyadenosine diffusion extracellular to periplasm
   2-deoxyadenosine [extracellular space] <=> 2-deoxyadenosine [periplasm]

388. deoxyadenosine transport in via proton symport reversible, periplasmatic
   2-deoxyadenosine [periplasm] + H+ [periplasm] <=> 2-deoxyadenosine [cytosol] + H+ [cytosol]

389. Diclofenac Acyl Glucuronide diffusion extracellular to periplasm
   Diclofenac Acyl Glucuronide [extracellular space] <=> Diclofenac Acyl Glucuronide [periplasm]

390. Glucuronate transport in via proton symport Diclofenac Acyl Glucuronide, periplasmatic
   Diclofenac Acyl Glucuronide [periplasm] + H+ [periplasm] => Diclofenac Acyl Glucuronide [cytosol] + H+ [cytosol]

391. beta-glucuronidase reaction product export Diclofenac, periplasmatic
   Diclofenac [cytosol] => Diclofenac [periplasm]

392. Diclofenac diffusion extracellular to periplasm
   Diclofenac [extracellular space] <=> Diclofenac [periplasm]

393. deoxycholic acid diffusion extracellular to periplasm
   deoxycholic acid [extracellular space] <=> deoxycholic acid [periplasm]

394. Deoxycytidine diffusion extracellular to periplasm
   Deoxycytidine [extracellular space] <=> Deoxycytidine [periplasm]

395. deoxycytidine transport in via proton symport reversible, periplasmatic
   Deoxycytidine [periplasm] + H+ [periplasm] <=> Deoxycytidine [cytosol] + H+ [cytosol]

396. Di-N-Desethylamiodarone Glucuronide Conjugate (DDEA_Glc)  diffusion extracellular to periplasm
   Di-N-Desethylamiodarone Glucuronide Conjugate (DDEA_Glc) [extracellular space] <=> Di-N-Desethylamiodarone Glucuronide Conjugate (DDEA_Glc) [periplasm]

397. Glucuronate transport in via proton symport Di-N-Desethylamiodarone Glucuronide Conjugate (DDEA_Glc), periplasmatic
   Di-N-Desethylamiodarone Glucuronide Conjugate (DDEA_Glc) [periplasm] + H+ [periplasm] => Di-N-Desethylamiodarone Glucuronide Conjugate (DDEA_Glc) [cytosol] + H+ [cytosol]

398. beta-glucuronidase reaction product export Di-N-Desethylamiodarone (DDEA), periplasmatic
   Di-N-Desethylamiodarone (DDEA) [cytosol] => Di-N-Desethylamiodarone (DDEA) [periplasm]

399. Di-N-Desethylamiodarone (DDEA)  diffusion extracellular to periplasm
   Di-N-Desethylamiodarone (DDEA) [extracellular space] <=> Di-N-Desethylamiodarone (DDEA) [periplasm]

400. Desmethylastemozole Glucuronide diffusion extracellular to periplasm
   Desmethylastemozole Glucuronide [extracellular space] <=> Desmethylastemozole Glucuronide [periplasm]

401. Glucuronate transport in via proton symport Desmethylastemozole Glucuronide, periplasmatic
   Desmethylastemozole Glucuronide [periplasm] + H+ [periplasm] => Desmethylastemozole Glucuronide [cytosol] + H+ [cytosol]

402. beta-glucuronidase reaction product export Desmethylastemizole, periplasmatic
   Desmethylastemizole [cytosol] => Desmethylastemizole [periplasm]

403. Desmethylastemizole diffusion extracellular to periplasm
   Desmethylastemizole [extracellular space] <=> Desmethylastemizole [periplasm]

404. Gemcitabine diffusion extracellular to periplasm
   Gemcitabine [extracellular space] <=> Gemcitabine [periplasm]

405. Cytidine Deaminase (Gemcitabine), periplasmatic
   Gemcitabine + H2O + H+ => 2,2-Difluorodeoxyuridine + Ammonium  (periplasm)

406. 2,2-Difluorodeoxyuridine diffusion extracellular to periplasm
   2,2-Difluorodeoxyuridine [extracellular space] <=> 2,2-Difluorodeoxyuridine [periplasm]

407. glycochenodeoxycholate diffusion extracellular to periplasm
   glycochenodeoxycholate [extracellular space] <=> glycochenodeoxycholate [periplasm]

408. Deoxyguanosine diffusion extracellular to periplasm
   Deoxyguanosine [extracellular space] <=> Deoxyguanosine [periplasm]

409. deoxyguanosine transport in via proton symport, periplasmatic
   Deoxyguanosine [periplasm] + H+ [periplasm] => Deoxyguanosine [cytosol] + H+ [cytosol]

410. 2,3-dihydroxicinnamic acid diffusion extracellular to periplasm
   2,3-dihydroxicinnamic acid [extracellular space] <=> 2,3-dihydroxicinnamic acid [periplasm]

411. 2,3-dihydroxicinnamic acid transport in via proton symport reversible, periplasmatic
   2,3-dihydroxicinnamic acid [periplasm] + H+ [periplasm] <=> 2,3-dihydroxicinnamic acid [cytosol] + H+ [cytosol]

412. 3-(2,3-Dihydroxyphenyl)propanoate diffusion extracellular to periplasm
   3-(2,3-Dihydroxyphenyl)propanoate [extracellular space] <=> 3-(2,3-Dihydroxyphenyl)propanoate [periplasm]

413. 3-(2,3-Dihydroxyphenyl)propanoate transport in via proton symport reversible, periplasmatic
   3-(2,3-Dihydroxyphenyl)propanoate [periplasm] + H+ [periplasm] <=> 3-(2,3-Dihydroxyphenyl)propanoate [cytosol] + H+ [cytosol]

414. Digoxin 16-Glucuronide diffusion extracellular to periplasm
   Digoxin 16-Glucuronide [extracellular space] <=> Digoxin 16-Glucuronide [periplasm]

415. Glucuronate transport in via proton symport Digoxin 16-Glucuronide, periplasmatic
   Digoxin 16-Glucuronide [periplasm] + H+ [periplasm] => Digoxin 16-Glucuronide [cytosol] + H+ [cytosol]

416. beta-glucuronidase reaction product export Digoxin, periplasmatic
   Digoxin [cytosol] => Digoxin [periplasm]

417. Digoxin diffusion extracellular to periplasm
   Digoxin [extracellular space] <=> Digoxin [periplasm]

418. Deoxyinosine diffusion extracellular to periplasm
   Deoxyinosine [extracellular space] <=> Deoxyinosine [periplasm]

419. deoxyinosine transport in via proton symport, periplasmatic
   Deoxyinosine [periplasm] + H+ [periplasm] => Deoxyinosine [cytosol] + H+ [cytosol]

420. Deleobuvir Glucuronide diffusion extracellular to periplasm
   Deleobuvir Glucuronide [extracellular space] <=> Deleobuvir Glucuronide [periplasm]

421. Glucuronate transport in via proton symport Deleobuvir Glucuronide, periplasmatic
   Deleobuvir Glucuronide [periplasm] + H+ [periplasm] => Deleobuvir Glucuronide [cytosol] + H+ [cytosol]

422. beta-glucuronidase reaction product export Deleobuvir, periplasmatic
   Deleobuvir [cytosol] => Deleobuvir [periplasm]

423. Deleobuvir diffusion extracellular to periplasm
   Deleobuvir [extracellular space] <=> Deleobuvir [periplasm]

424. Dimethylamine diffusion extracellular to periplasm
   Dimethylamine [extracellular space] <=> Dimethylamine [periplasm]

425. Dimethylamine transport via proton symport, reversible, periplasmatic
   Dimethylamine [periplasm] + H+ [periplasm] <=> Dimethylamine [cytosol] + H+ [cytosol]

426. Dimethyl sulfoxide diffusion extracellular to periplasm
   Dimethyl sulfoxide [extracellular space] <=> Dimethyl sulfoxide [periplasm]

427. Dimethyl sulfide diffusion extracellular to periplasm
   Dimethyl sulfide [extracellular space] <=> Dimethyl sulfide [periplasm]

428. beta-glucuronidase reaction product export 5-O-Desmethyl Donepezil, periplasmatic
   5-O-Desmethyl Donepezil [cytosol] => 5-O-Desmethyl Donepezil [periplasm]

429. 5-O-Desmethyl Donepezil diffusion extracellular to periplasm
   5-O-Desmethyl Donepezil [extracellular space] <=> 5-O-Desmethyl Donepezil [periplasm]

430. beta-glucuronidase reaction product export 6-O-Desmethyldonepezil, periplasmatic
   6-O-Desmethyldonepezil [cytosol] => 6-O-Desmethyldonepezil [periplasm]

431. 6-O-Desmethyldonepezil diffusion extracellular to periplasm
   6-O-Desmethyldonepezil [extracellular space] <=> 6-O-Desmethyldonepezil [periplasm]

432. Donepezil Metabolite M11 diffusion extracellular to periplasm
   Donepezil Metabolite M11 [extracellular space] <=> Donepezil Metabolite M11 [periplasm]

433. Glucuronate transport in via proton symport Donepezil Metabolite M11, periplasmatic
   Donepezil Metabolite M11 [periplasm] + H+ [periplasm] => Donepezil Metabolite M11 [cytosol] + H+ [cytosol]

434. Donepezil Metabolite M12 diffusion extracellular to periplasm
   Donepezil Metabolite M12 [extracellular space] <=> Donepezil Metabolite M12 [periplasm]

435. Glucuronate transport in via proton symport Donepezil Metabolite M12, periplasmatic
   Donepezil Metabolite M12 [periplasm] + H+ [periplasm] => Donepezil Metabolite M12 [cytosol] + H+ [cytosol]

436. Donepezil Metabolite M13 diffusion extracellular to periplasm
   Donepezil Metabolite M13 [extracellular space] <=> Donepezil Metabolite M13 [periplasm]

437. Glucuronate transport in via proton symport Donepezil Metabolite M13, periplasmatic
   Donepezil Metabolite M13 [periplasm] + H+ [periplasm] => Donepezil Metabolite M13 [cytosol] + H+ [cytosol]

438. Donepezil Metabolite M14 diffusion extracellular to periplasm
   Donepezil Metabolite M14 [extracellular space] <=> Donepezil Metabolite M14 [periplasm]

439. Glucuronate transport in via proton symport Donepezil Metabolite M14, periplasmatic
   Donepezil Metabolite M14 [periplasm] + H+ [periplasm] => Donepezil Metabolite M14 [cytosol] + H+ [cytosol]

440. beta-glucuronidase reaction product export Donepezil Metabolite M9, periplasmatic
   Donepezil Metabolite M9 [cytosol] => Donepezil Metabolite M9 [periplasm]

441. Donepezil Metabolite M9 diffusion extracellular to periplasm
   Donepezil Metabolite M9 [extracellular space] <=> Donepezil Metabolite M9 [periplasm]

442. Etravarine Dihydroxylated Glucuronide diffusion extracellular to periplasm
   Etravarine Dihydroxylated Glucuronide [extracellular space] <=> Etravarine Dihydroxylated Glucuronide [periplasm]

443. Glucuronate transport in via proton symport Etravarine Dihydroxylated Glucuronide, periplasmatic
   Etravarine Dihydroxylated Glucuronide [periplasm] + H+ [periplasm] => Etravarine Dihydroxylated Glucuronide [cytosol] + H+ [cytosol]

444. beta-glucuronidase reaction product export Etravarine Dihydroxylated (M4  M5  M6), periplasmatic
   Etravarine Dihydroxylated (M4, M5, M6) [cytosol] => Etravarine Dihydroxylated (M4, M5, M6) [periplasm]

445. Etravarine Dihydroxylated (M4, M5, M6) diffusion extracellular to periplasm
   Etravarine Dihydroxylated (M4, M5, M6) [extracellular space] <=> Etravarine Dihydroxylated (M4, M5, M6) [periplasm]

446. Dihydroxyvoriconazole Glucuronide diffusion extracellular to periplasm
   Dihydroxyvoriconazole Glucuronide [extracellular space] <=> Dihydroxyvoriconazole Glucuronide [periplasm]

447. Glucuronate transport in via proton symport Dihydroxyvoriconazole Glucuronide, periplasmatic
   Dihydroxyvoriconazole Glucuronide [periplasm] + H+ [periplasm] => Dihydroxyvoriconazole Glucuronide [cytosol] + H+ [cytosol]

448. beta-glucuronidase reaction product export Dihydroxyvoriconazole, periplasmatic
   Dihydroxyvoriconazole [cytosol] => Dihydroxyvoriconazole [periplasm]

Subsystem: Transport, periplasmatic